One subsystem of AGORA2 Pseudomonas aeruginosa UCBPP PA14, a genome-scale metabolic model of Pseudomonas aeruginosa UCBPP PA14, version 2.01: 194 reactions and 77 genes (part 1 of 2).
Reactions are grouped by the subsystem they have in other AGORA2 strains.

- 1-Alkenyl-2-acylglycerol + CDPcholine <-> Choline plasmalogen + CMP + H+ in the cytoplasm. CDPcholine:1-alkenyl-2-acylglycerol cholinephosphotransferase, encoded by WP_003109282.1.
- 1-alkyl-sn-glycerol 3-phosphate(1-) + Acetyl-CoA + H+ <-> 2-Acetyl-1-alkyl-sn-glycero-3-phosphate + CoA in the cytoplasm. Acetyl-CoA:1-alkyl-sn-glycero-3-phosphate 2-O-acetyltransferase, encoded by PA14_RS21450 or WP_003110258.1.
- 14-methyl-hexa-decanoyl-ACP + CoA <-> acyl carrier protein + fa12coa,Anteiso-C17:0 CoA Anteisoheptadecanoyl-CoA in the cytoplasm. 14-methyl-hexa-decanoyl-ACP[acyl-carrier-protein] transferase (EC 2.3.1.180), encoded by PA14_RS10405 or PA14_RS01055.
- 2-methylbutanoyl-CoA(4-) + acyl carrier protein <-> 2-methylbutanoyl-ACP,2-methylbutyryl-ACP + CoA in the cytoplasm. 2-methylbutanoyl-CoA[acyl-carrier-protein] transferase (EC 2.3.1.180), encoded by PA14_RS01055 or PA14_RS10405.
- 12-methyl-tetra-decanoyl-ACP + CoA <-> acyl carrier protein + fa4coa,Anteiso-C15:0 CoA Anteisopentadecanoyl-CoA in the cytoplasm. 12-methyl-tetra-decanoyl-ACP[acyl-carrier-protein] transferase (EC 2.3.1.180), encoded by PA14_RS10405 or PA14_RS01055.
- acyl carrier protein + isobutyryl-CoA(4-) <-> 2-methylpropionyl-ACP,isobutyryl-ACP + CoA in the cytoplasm. 2-methylpropionyl-CoA[acyl-carrier-protein] transferase (EC 2.3.1.180), encoded by PA14_RS10405 or PA14_RS01055.
- 14-methyl-pentadecanoyl-ACP + CoA <-> acyl carrier protein + fa6coa,Iso-C16:0 CoA Isohexadecanoyl-CoA in the cytoplasm. 14-methyl-pentadecanoyl-ACP[acyl-carrier-protein] transferase (EC 2.3.1.180), encoded by PA14_RS10405 or PA14_RS01055.
- 15-methyl-hexa-decanoyl-ACP + CoA <-> acyl carrier protein + fa11coa, Iso-C17:0 CoA Isoheptadecanoyl-CoA in the cytoplasm. 15-methyl-hexa-decanoyl-ACP[acyl-carrier-protein] transferase (EC 2.3.1.180), encoded by PA14_RS01055 or PA14_RS10405.
- 13-methyl-tetra-decanoyl-ACP + CoA <-> acyl carrier protein + fa3coa,Iso-C15:0 CoA Isopentadecanoyl-CoA in the cytoplasm. 13-methyl-tetra-decanoyl-ACP[acyl-carrier-protein] transferase (EC 2.3.1.180), encoded by PA14_RS01055 or PA14_RS10405.
- 12-methyl-tridecanoyl-ACP + CoA <-> acyl carrier protein + fa1coa,Iso-C14:0 CoA Isotetradecanoyl-CoA in the cytoplasm. 12-methyl-tridecanoyl-ACP[acyl-carrier-protein] transferase (EC 2.3.1.180), encoded by PA14_RS10405 or PA14_RS01055.
- acyl carrier protein + Isovaleryl-CoA <-> 3-methylbutanoyl-ACP,isovaleryl-ACP + CoA in the cytoplasm. 3-methylbutanoyl-CoA[acyl-carrier-protein] transferase (EC 2.3.1.180), encoded by PA14_RS01055 or PA14_RS10405.
- CoA + Palmitoyl-ACP (n-C16:0ACP) <-> acyl carrier protein + Palmitoyl-CoA (n-C16:0CoA) in the cytoplasm. hexadecanoyl-ACP[acyl-carrier-protein] transferase (EC 2.3.1.180), encoded by PA14_RS10405 or PA14_RS01055.
- CoA + Octadecanoyl-ACP (n-C18:0ACP) <-> acyl carrier protein + Stearoyl-CoA (n-C18:0CoA) in the cytoplasm. stearyl-ACP[acyl-carrier-protein] transferase (EC 2.3.1.180), encoded by PA14_RS10405 or PA14_RS01055.
- CoA + Myristoyl-ACP (n-C14:0ACP) <-> acyl carrier protein + Tetradecanoyl-CoA (n-C14:0CoA) in the cytoplasm. tetradecanoyl-ACP[acyl-carrier-protein] transferase (EC 2.3.1.180), encoded by PA14_RS10405 or PA14_RS01055.
- 1-tetradecanoyl-sn-glycerol 3-phosphate + Tetradecanoyl-CoA (n-C14:0CoA) -> CoA + 1,2-ditetradecanoyl-sn-glycerol 3-phosphate in the cytoplasm. myristoyl-1-acylglycerol-3-phosphate O-acyltransferase (EC 2.3.1.51), encoded by PA14_RS12995 or WP_011666633.1 or PA14_RS23060 or PA14_RS00025 or PA14_RS01900.
- CTP + H+ + 1,2-ditetradecanoyl-sn-glycerol 3-phosphate -> CDP-1,2-ditetradecanoylglycerol + Diphosphate in the cytoplasm. CDP-diacylglycerol synthetase (n-C14:0) (EC 2.7.7.41), encoded by WP_003089962.1 or WP_003092388.1 or PA14_RS06870 or PA14_RS13000.
- CDP-1,2-ditetradecanoylglycerol + Glycerol 3-phosphate -> CMP + H+ + Phosphatidylglycerophosphate (ditetradecanoyl, n-C14:0) in the cytoplasm. Phosphatidylglycerol synthase (n-C14:0) (EC 2.7.8.5), encoded by WP_003090349.1 or PA14_RS12975 or PA14_RS12505.
- H2O + Phosphatidylglycerophosphate (ditetradecanoyl, n-C14:0) -> Phosphatidylglycerol (ditetradecanoyl, n-C14:0) + phosphate in the cytoplasm. phosphatidylglycerol phosphate phosphatase (n-C14:0) (EC 3.1.3.27), encoded by WP_003093304.1 or PA14_RS04640.
- 2 Phosphatidylglycerol (ditetradecanoyl, n-C14:0) <-> cardiolipin (tetratetradecanoyl, n-C14:0) + Glycerol in the cytoplasm. myristoyl-cardiolipin synthase (EC 2.7.8.-), encoded by PA14_RS29005 or PA14_RS14935 or PA14_RS23000 or PA14_RS28565.
- 2 Phosphatidylglycerol (dihexadecanoyl, n-C16:0) <-> cardiolipin (tetrahexadecanoyl, n-C16:0) + Glycerol in the cytoplasm. palmitoyl-cardiolipin synthase (EC 2.7.8.-), encoded by PA14_RS28565 or PA14_RS23000 or PA14_RS14935 or PA14_RS29005.
- 2 Phosphatidylglycerol (dioctadecanoyl, n-C18:0) <-> cardiolipin (tetraoctadecanoyl, n-C18:0) + Glycerol in the cytoplasm. stearoyl-cardiolipin synthase (EC 2.7.8.-), encoded by PA14_RS23000 or PA14_RS28565 or PA14_RS14935 or PA14_RS29005.
- 2 Phosphatidylglycerol (12-methyl-tetradecanoyl, anteiso-C15) <-> cardiolipin (12-methyl-tetradecanoyl, anteiso-C15) + Glycerol in the cytoplasm. anteisopentadecanoyl-cardiolipin synthase (EC 2.7.8.-), encoded by PA14_RS29005 or PA14_RS28565 or PA14_RS23000 or PA14_RS14935.
- 2 Phosphatidylglycerol (14-methyl-hexadecanoyl, anteiso-C17) <-> cardiolipin (14-methyl-hexadecanoyl, anteiso-C17) + Glycerol in the cytoplasm. anteisoheptadecanoyl-cardiolipin synthase (EC 2.7.8.-), encoded by PA14_RS23000 or PA14_RS28565 or PA14_RS14935 or PA14_RS29005.
- 2 Phosphatidylglycerol (12-methyltridecanoyl, iso-C14) <-> cardiolipin (12-methyl-tridecanoyl, iso-C14) + Glycerol in the cytoplasm. isotetradecanoyl-cardiolipin synthase (EC 2.7.8.-), encoded by PA14_RS23000 or PA14_RS28565 or PA14_RS14935 or PA14_RS29005.
- 2 Phosphatidylglycerol (13-methyltetradecanoyl, iso-C15) <-> cardiolipin (13-methyl-tetradecanoyl, iso-C15) + Glycerol in the cytoplasm. isopentadecanoyl-cardiolipin synthase (EC 2.7.8.-), encoded by PA14_RS29005 or PA14_RS14935 or PA14_RS23000 or PA14_RS28565.
- 2 Phosphatidylglycerol (14-methylpentadecanoyl, iso-C16) <-> cardiolipin (14-methyl-pentadecanoyl, iso-C16) + Glycerol in the cytoplasm. isohexadecanoyl-cardiolipin synthase (EC 2.7.8.-), encoded by PA14_RS29005 or PA14_RS14935 or PA14_RS23000 or PA14_RS28565.
- 2 Phosphatidylglycerol (15-methyl-hexadecanoyl, iso-C17) <-> cardiolipin (15-methyl-hexadecanoyl, iso-C17) + Glycerol in the cytoplasm. isoheptadecanoyl-cardiolipin synthase (EC 2.7.8.-), encoded by PA14_RS14935 or PA14_RS28565 or PA14_RS23000 or PA14_RS29005.
- ATP + Glycerol -> ADP + Glycerol 3-phosphate + H+ in the cytoplasm. Glycerol Kinase (EC 2.7.1.30), encoded by WP_003092168.1 or WP_003087165.1 or PA14_RS07230 or PA14_RS07215 or WP_003138054.1.
- Dodecanoyl-ACP (n-C12:0ACP) + Glycerol 3-phosphate -> 1-acyl-sn-glycerol 3-phosphate(2-) + acyl carrier protein in the cytoplasm. glycerol-3-phosphate acyltransferase (C12:0) (EC 2.3.1.15), encoded by WP_003085061.1 or PA14_RS06760 or (PA14_RS03035 and PA14_RS10400).
- 1-acyl-sn-glycerol 3-phosphate(2-) + Dodecanoyl-ACP (n-C12:0ACP) -> acyl carrier protein + 1,2-didodecanoyl-sn-glycerol 3-phosphate in the cytoplasm. 1-tetradecanoyl-sn-glycerol 3-phosphate O-acyltransferase (n-C12:0) (EC 2.3.1.51), encoded by WP_011666633.1 or PA14_RS12995 or PA14_RS01900 or PA14_RS00025 or PA14_RS23060.
- CTP + H+ + 1,2-didodecanoyl-sn-glycerol 3-phosphate -> CDP-1,2-didodecanoylglycerol + Diphosphate in the cytoplasm. CDP-diacylglycerol synthetase (n-C12:0) (EC 2.7.7.41), encoded by WP_003092388.1 or WP_003089962.1 or PA14_RS06870 or PA14_RS13000.
- CDP-1,2-didodecanoylglycerol + Glycerol 3-phosphate -> CMP + H+ + Phosphatidylglycerophosphate (didodecanoyl, n-C12:0) in the cytoplasm. Phosphatidylglycerol synthase (n-C12:0) (EC 2.7.8.5), encoded by WP_003090349.1 or PA14_RS12975 or PA14_RS12505.
- H2O + Phosphatidylglycerophosphate (didodecanoyl, n-C12:0) -> Phosphatidylglycerol (didodecanoyl, n-C12:0) + phosphate in the cytoplasm. phosphatidylglycerol phosphate phosphatase (n-C14:0) (EC 3.1.3.27), encoded by WP_003093304.1 or PA14_RS04640.
- CDP-1,2-didodecanoylglycerol + L-serine -> CMP + H+ + phosphatidylserine (didodecanoyl, n-C12:0) in the cytoplasm. Phosphatidylserine syntase (n-C12:0) (EC 2.7.8.8), encoded by PA14_RS25390.
- H+ + phosphatidylserine (didodecanoyl, n-C12:0) -> CO2 + phosphatidylethanolamine (didodecanoyl, n-C12:0) in the cytoplasm. Phosphatidylserine decarboxylase (n-C12:0) (EC 4.1.1.65), encoded by PA14_RS26765.
- 1-acyl-sn-glycerol 3-phosphate(2-) + H2O -> laurate + Glycerol 3-phosphate + H+ in the cytoplasm. Lysophospholipase L1 (2-acylglycerophosphotidate, n-C12:0) (EC 3.1.1.5), encoded by PA14_RS08590 or WP_003137927.1 or PA14_RS01645.
- Glycerol 3-phosphate + Myristoyl-ACP (n-C14:0ACP) -> 1-tetradecanoyl-sn-glycerol 3-phosphate + acyl carrier protein in the cytoplasm. glycerol-3-phosphate acyltransferase (C14:0) (EC 2.3.1.15), encoded by PA14_RS06760 or WP_003085061.1 or (PA14_RS03035 and PA14_RS10400).
- 1-tetradecanoyl-sn-glycerol 3-phosphate + Myristoyl-ACP (n-C14:0ACP) -> acyl carrier protein + 1,2-ditetradecanoyl-sn-glycerol 3-phosphate in the cytoplasm. 1-tetradecanoyl-sn-glycerol 3-phosphate O-acyltransferase (n-C14:0) (EC 2.3.1.51), encoded by PA14_RS23060 or PA14_RS00025 or PA14_RS01900 or PA14_RS12995 or WP_011666633.1.
- 1-tetradecanoyl-sn-glycerol 3-phosphate + H2O -> Glycerol 3-phosphate + H+ + tetradecanoate (n-C14:0) in the cytoplasm. Lysophospholipase L1 (2-acylglycerophosphotidate, n-C14:0) (EC 3.1.1.5), encoded by PA14_RS01645 or PA14_RS08590 or WP_003137927.1.
- Glycerol 3-phosphate + cis-tetradec-7-enoyl-[acyl-carrier protein] (n-C14:1) -> 1-tetradec-7-enoyl-sn-glycerol 3-phosphate + acyl carrier protein in the cytoplasm. glycerol-3-phosphate acyltransferase (C14:1) (EC 2.3.1.15), encoded by WP_003085061.1 or PA14_RS06760 or (PA14_RS10400 and PA14_RS03035).
- 1-tetradec-7-enoyl-sn-glycerol 3-phosphate + cis-tetradec-7-enoyl-[acyl-carrier protein] (n-C14:1) -> acyl carrier protein + 1,2-ditetradec-7-enoyl-sn-glycerol 3-phosphate in the cytoplasm. 1-tetradec-7-enoyl-sn-glycerol 3-phosphate O-acyltransferase (n-C14:1) (EC 2.3.1.51), encoded by PA14_RS23060 or PA14_RS00025 or PA14_RS01900 or PA14_RS12995 or WP_011666633.1.
- CTP + H+ + 1,2-ditetradec-7-enoyl-sn-glycerol 3-phosphate -> CDP-1,2-ditetradec-7-enoylglycerol + Diphosphate in the cytoplasm. CDP-diacylglycerol synthetase (n-C14:1) (EC 2.7.7.41), encoded by PA14_RS13000 or PA14_RS06870 or WP_003089962.1 or WP_003092388.1.
- CDP-1,2-ditetradec-7-enoylglycerol + Glycerol 3-phosphate -> CMP + H+ + Phosphatidylglycerophosphate (ditetradec-7-enoyl, n-C14:1) in the cytoplasm. Phosphatidylglycerol synthase (n-C14:1) (EC 2.7.8.5), encoded by WP_003090349.1 or PA14_RS12505 or PA14_RS12975.
- H2O + Phosphatidylglycerophosphate (ditetradec-7-enoyl, n-C14:1) -> Phosphatidylglycerol (ditetradec-7-enoyl, n-C14:1) + phosphate in the cytoplasm. phosphatidylglycerol phosphate phosphatase (n-C14:1) (EC 3.1.3.27), encoded by WP_003093304.1 or PA14_RS04640.
- CDP-1,2-ditetradec-7-enoylglycerol + L-serine -> CMP + H+ + phosphatidylserine (ditetradec-7-enoyl, n-C14:1) in the cytoplasm. Phosphatidylserine syntase (n-C14:1) (EC 2.7.8.8), encoded by PA14_RS25390.
- H+ + phosphatidylserine (ditetradec-7-enoyl, n-C14:1) -> CO2 + phosphatidylethanolamine (ditetradec-7-enoyl, n-C14:1) in the cytoplasm. Phosphatidylserine decarboxylase (n-C14:1) (EC 4.1.1.65), encoded by PA14_RS26765.
- 1-tetradec-7-enoyl-sn-glycerol 3-phosphate + H2O -> Glycerol 3-phosphate + H+ + tetradecenoate (n-C14:1) in the cytoplasm. Lysophospholipase L1 (2-acylglycerophosphotidate, n-C14:1) (EC 3.1.1.5), encoded by PA14_RS01645 or WP_003137927.1 or PA14_RS08590.
- Glycerol 3-phosphate + Palmitoyl-ACP (n-C16:0ACP) -> 1-hexadecanoyl-sn-glycerol 3-phosphate + acyl carrier protein in the cytoplasm. glycerol-3-phosphate acyltransferase (C16:0) (EC 2.3.1.15), encoded by WP_003085061.1 or PA14_RS06760 or (PA14_RS10400 and PA14_RS03035).
- 1-hexadecanoyl-sn-glycerol 3-phosphate + Palmitoyl-CoA (n-C16:0CoA) -> CoA + 1,2-dihexadecanoyl-sn-glycerol 3-phosphate in the cytoplasm. palmitoyl-1-acylglycerol-3-phosphate O-acyltransferase (EC 2.3.1.51), encoded by PA14_RS00025 or PA14_RS01900 or PA14_RS23060 or WP_011666633.1 or PA14_RS12995.
- CTP + H+ + 1,2-dihexadecanoyl-sn-glycerol 3-phosphate -> CDP-1,2-dihexadecanoylglycerol + Diphosphate in the cytoplasm. CDP-diacylglycerol synthetase (n-C16:0) (EC 2.7.7.41), encoded by PA14_RS06870 or PA14_RS13000 or WP_003089962.1 or WP_003092388.1.
- CDP-1,2-dihexadecanoylglycerol + Glycerol 3-phosphate -> CMP + H+ + Phosphatidylglycerophosphate (dihexadecanoyl, n-C16:0) in the cytoplasm. Phosphatidylglycerol synthase (n-C16:0) (EC 2.7.8.5), encoded by WP_003090349.1 or PA14_RS12975 or PA14_RS12505.
- H2O + Phosphatidylglycerophosphate (dihexadecanoyl, n-C16:0) -> Phosphatidylglycerol (dihexadecanoyl, n-C16:0) + phosphate in the cytoplasm. phosphatidylglycerol phosphate phosphatase (n-C16:0) (EC 3.1.3.27), encoded by PA14_RS04640 or WP_003093304.1.
- CDP-1,2-dihexadecanoylglycerol + L-serine -> CMP + H+ + phosphatidylserine (dihexadecanoyl, n-C16:0) in the cytoplasm. Phosphatidylserine syntase (n-C16:0) (EC 2.7.8.8), encoded by PA14_RS25390.
- H+ + phosphatidylserine (dihexadecanoyl, n-C16:0) -> CO2 + phosphatidylethanolamine (dihexadecanoyl, n-C16:0) in the cytoplasm. Phosphatidylserine decarboxylase (n-C16:0) (EC 4.1.1.65), encoded by PA14_RS26765.
- 1-hexadecanoyl-sn-glycerol 3-phosphate + Palmitoyl-ACP (n-C16:0ACP) -> acyl carrier protein + 1,2-dihexadecanoyl-sn-glycerol 3-phosphate in the cytoplasm. 1-hexadecanoyl-sn-glycerol 3-phosphate O-acyltransferase (n-C16:0) (EC 2.3.1.51), encoded by PA14_RS00025 or PA14_RS01900 or PA14_RS23060 or WP_011666633.1 or PA14_RS12995.
- 1-hexadecanoyl-sn-glycerol 3-phosphate + H2O -> Glycerol 3-phosphate + H+ + Hexadecanoate (n-C16:0) in the cytoplasm. Lysophospholipase L1 (2-acylglycerophosphotidate, n-C16:0) (EC 3.1.1.5), encoded by PA14_RS01645 or WP_003137927.1 or PA14_RS08590.
- Glycerol 3-phosphate + cis-hexadec-9-enoyl-[acyl-carrier protein] (n-C16:1) -> 1-hexadec-9-enoyl-sn-glycerol 3-phosphate + acyl carrier protein in the cytoplasm. glycerol-3-phosphate acyltransferase (C16:1) (EC 2.3.1.15), encoded by PA14_RS06760 or WP_003085061.1 or (PA14_RS10400 and PA14_RS03035).
- 1-hexadec-9-enoyl-sn-glycerol 3-phosphate + cis-hexadec-9-enoyl-[acyl-carrier protein] (n-C16:1) -> acyl carrier protein + 1,2-dihexadec-9-enoyl-sn-glycerol 3-phosphate in the cytoplasm. 1-hexadec-7-enoyl-sn-glycerol 3-phosphate O-acyltransferase (n-C16:1) (EC 2.3.1.51), encoded by PA14_RS23060 or PA14_RS00025 or PA14_RS01900 or PA14_RS12995 or WP_011666633.1.
- CTP + H+ + 1,2-dihexadec-9-enoyl-sn-glycerol 3-phosphate -> CDP-1,2-dihexadec-9-enoylglycerol + Diphosphate in the cytoplasm. CDP-diacylglycerol synthetase (n-C16:1) (EC 2.7.7.41), encoded by PA14_RS06870 or PA14_RS13000 or WP_003092388.1 or WP_003089962.1.
- CDP-1,2-dihexadec-9-enoylglycerol + Glycerol 3-phosphate -> CMP + H+ + Phosphatidylglycerophosphate (dihexadec-9-enoyl, n-C16:1) in the cytoplasm. Phosphatidylglycerol synthase (n-C16:1) (EC 2.7.8.5), encoded by WP_003090349.1 or PA14_RS12975 or PA14_RS12505.
- H2O + Phosphatidylglycerophosphate (dihexadec-9-enoyl, n-C16:1) -> Phosphatidylglycerol (dihexadec-9-enoyl, n-C16:1) + phosphate in the cytoplasm. phosphatidylglycerol phosphate phosphatase (n-C16:1) (EC 3.1.3.27), encoded by WP_003093304.1 or PA14_RS04640.
- CDP-1,2-dihexadec-9-enoylglycerol + L-serine -> CMP + H+ + phosphatidylserine (dihexadec-9-enoyl, n-C16:1) in the cytoplasm. Phosphatidylserine syntase (n-C16:1) (EC 2.7.8.8), encoded by PA14_RS25390.
- H+ + phosphatidylserine (dihexadec-9-enoyl, n-C16:1) -> CO2 + phosphatidylethanolamine (dihexadec-9enoyl, n-C16:1) in the cytoplasm. Phosphatidylserine decarboxylase (n-C16:1) (EC 4.1.1.65), encoded by PA14_RS26765.
- 1-hexadec-9-enoyl-sn-glycerol 3-phosphate + H2O -> Glycerol 3-phosphate + H+ + Hexadecenoate (n-C16:1) in the cytoplasm. Lysophospholipase L1 (2-acylglycerophosphotidate, n-C16:1) (EC 3.1.1.5), encoded by PA14_RS01645 or PA14_RS08590 or WP_003137927.1.
- Glycerol 3-phosphate + Octadecanoyl-ACP (n-C18:0ACP) -> 1-octadecanoyl-sn-glycerol 3-phosphate + acyl carrier protein in the cytoplasm. glycerol-3-phosphate acyltransferase (C18:0) (EC 2.3.1.15), encoded by PA14_RS06760 or WP_003085061.1 or (PA14_RS10400 and PA14_RS03035).
- 1-octadecanoyl-sn-glycerol 3-phosphate + Stearoyl-CoA (n-C18:0CoA) -> CoA + 1,2-dioctadecanoyl-sn-glycerol 3-phosphate in the cytoplasm. stearoyl-1-acylglycerol-3-phosphate O-acyltransferase (EC 2.3.1.51), encoded by PA14_RS00025 or PA14_RS01900 or PA14_RS23060 or WP_011666633.1 or PA14_RS12995.
- CTP + H+ + 1,2-dioctadecanoyl-sn-glycerol 3-phosphate -> CDP-1,2-dioctadecanoylglycerol + Diphosphate in the cytoplasm. CDP-diacylglycerol synthetase (n-C18:0) (EC 2.7.7.41), encoded by WP_003089962.1 or WP_003092388.1 or PA14_RS06870 or PA14_RS13000.
- CDP-1,2-dioctadecanoylglycerol + Glycerol 3-phosphate -> CMP + H+ + Phosphatidylglycerophosphate (dioctadecanoyl, n-C18:0) in the cytoplasm. Phosphatidylglycerol synthase (n-C18:0) (EC 2.7.8.5), encoded by WP_003090349.1 or PA14_RS12505 or PA14_RS12975.
- H2O + Phosphatidylglycerophosphate (dioctadecanoyl, n-C18:0) -> Phosphatidylglycerol (dioctadecanoyl, n-C18:0) + phosphate in the cytoplasm. phosphatidylglycerol phosphate phosphatase (n-C18:0) (EC 3.1.3.27), encoded by PA14_RS04640 or WP_003093304.1.
- CDP-1,2-dioctadecanoylglycerol + L-serine -> CMP + H+ + phosphatidylserine (dioctadecanoyl, n-C18:0) in the cytoplasm. Phosphatidylserine syntase (n-C18:0) (EC 2.7.8.8), encoded by PA14_RS25390.
- H+ + phosphatidylserine (dioctadecanoyl, n-C18:0) -> CO2 + phosphatidylethanolamine (dioctadecanoyl, n-C18:0) in the cytoplasm. Phosphatidylserine decarboxylase (n-C18:0) (EC 4.1.1.65), encoded by PA14_RS26765.
- 1-octadecanoyl-sn-glycerol 3-phosphate + Octadecanoyl-ACP (n-C18:0ACP) -> acyl carrier protein + 1,2-dioctadecanoyl-sn-glycerol 3-phosphate in the cytoplasm. 1-octadecanoyl-sn-glycerol 3-phosphate O-acyltransferase (n-C18:0) (EC 2.3.1.51), encoded by WP_011666633.1 or PA14_RS12995 or PA14_RS00025 or PA14_RS01900 or PA14_RS23060.
- 1-octadecanoyl-sn-glycerol 3-phosphate + H2O -> Glycerol 3-phosphate + H+ + octadecanoate (n-C18:0) in the cytoplasm. Lysophospholipase L1 (2-acylglycerophosphotidate, n-C18:0) (EC 3.1.1.5), encoded by PA14_RS08590 or WP_003137927.1 or PA14_RS01645.
- Glycerol 3-phosphate + cis-octadec-11-enoyl-[acyl-carrier protein] (n-C18:1) -> 1-octadec-11-enoyl-sn-glycerol 3-phosphate + acyl carrier protein in the cytoplasm. glycerol-3-phosphate acyltransferase (C18:1) (EC 2.3.1.15), encoded by PA14_RS06760 or WP_003085061.1 or (PA14_RS10400 and PA14_RS03035).
- 1-octadec-11-enoyl-sn-glycerol 3-phosphate + cis-octadec-11-enoyl-[acyl-carrier protein] (n-C18:1) -> acyl carrier protein + 1,2-dioctadec-11-enoyl-sn-glycerol 3-phosphate in the cytoplasm. 1-octadec-7-enoyl-sn-glycerol 3-phosphate O-acyltransferase (n-C18:1) (EC 2.3.1.51), encoded by PA14_RS12995 or WP_011666633.1 or PA14_RS23060 or PA14_RS00025 or PA14_RS01900.
- CTP + H+ + 1,2-dioctadec-11-enoyl-sn-glycerol 3-phosphate -> CDP-1,2-dioctadec-11-enoylglycerol + Diphosphate in the cytoplasm. CDP-diacylglycerol synthetase (n-C18:1) (EC 2.7.7.41), encoded by PA14_RS13000 or PA14_RS06870 or WP_003089962.1 or WP_003092388.1.
- CDP-1,2-dioctadec-11-enoylglycerol + Glycerol 3-phosphate -> CMP + H+ + Phosphatidylglycerophosphate (dioctadec-11-enoyl, n-C18:1) in the cytoplasm. Phosphatidylglycerol synthase (n-C18:1) (EC 2.7.8.5), encoded by WP_003090349.1 or PA14_RS12975 or PA14_RS12505.
- H2O + Phosphatidylglycerophosphate (dioctadec-11-enoyl, n-C18:1) -> Phosphatidylglycerol (dioctadec-11-enoyl, n-C18:1) + phosphate in the cytoplasm. phosphatidylglycerol phosphate phosphatase (n-C18:1) (EC 3.1.3.27), encoded by PA14_RS04640 or WP_003093304.1.
- CDP-1,2-dioctadec-11-enoylglycerol + L-serine -> CMP + H+ + phosphatidylserine (dioctadec-11-enoyl, n-C18:1) in the cytoplasm. Phosphatidylserine syntase (n-C18:1) (EC 2.7.8.8), encoded by PA14_RS25390.
- H+ + phosphatidylserine (dioctadec-11-enoyl, n-C18:1) -> CO2 + phosphatidylethanolamine (dioctadec-11-enoyl, n-C18:1) in the cytoplasm. Phosphatidylserine decarboxylase (n-C18:1) (EC 4.1.1.65), encoded by PA14_RS26765.
- 1-octadec-11-enoyl-sn-glycerol 3-phosphate + H2O -> Glycerol 3-phosphate + H+ + octadecenoate (n-C18:1) in the cytoplasm. Lysophospholipase L1 (2-acylglycerophosphotidate, n-C18:1) (EC 3.1.1.5), encoded by PA14_RS01645 or PA14_RS08590 or WP_003137927.1.
- fa4coa,Anteiso-C15:0 CoA Anteisopentadecanoyl-CoA + Glycerol 3-phosphate + H+ -> 1-anteisopentadecanoyl-sn-glycerol 3-phosphate (12-methyl-tetradecanoyl, anteiso-C15) + CoA in the cytoplasm. anteisopentadecanoyl-glycerol-3-phosphate O-acyltransferase (EC 2.3.1.15), encoded by PA14_RS06760 or WP_003085061.1 or (PA14_RS03035 and PA14_RS10400).
- 1-anteisopentadecanoyl-sn-glycerol 3-phosphate (12-methyl-tetradecanoyl, anteiso-C15) + fa4coa,Anteiso-C15:0 CoA Anteisopentadecanoyl-CoA -> CoA + H+ + 1,2-dianteisopentadecanoyl-sn-glycerol 3-phosphate (12-methyl-tetradecanoyl, anteiso-C15) in the cytoplasm. anteisopentadecanoyl-1-acylglycerol-3-phosphate O-acyltransferase (EC 2.3.1.51), encoded by PA14_RS01900 or PA14_RS00025 or PA14_RS23060 or WP_011666633.1 or PA14_RS12995.
- CTP + H+ + 1,2-dianteisopentadecanoyl-sn-glycerol 3-phosphate (12-methyl-tetradecanoyl, anteiso-C15) -> CDP-1,2-dianteisopentadecanoylglycerol (12-methyl-tetradecanoyl, anteiso-C15) + Diphosphate in the cytoplasm. anteisopentadecanoyl-phosphatidate cytidylyltransferase (EC 2.7.7.41), encoded by PA14_RS13000 or PA14_RS06870 or WP_003092388.1 or WP_003089962.1.
- CDP-1,2-dianteisopentadecanoylglycerol (12-methyl-tetradecanoyl, anteiso-C15) + Glycerol 3-phosphate -> CMP + H+ + Phosphatidylglycerophosphate (12-methyl-tetradecanoyl, anteiso-C15) in the cytoplasm. anteisopentadecanoyl-CDPdiacylglycerolsn-glycerol-3-phosphate 3-phosphatidyltransferase (EC 2.7.8.5), encoded by WP_003090349.1 or PA14_RS12505 or PA14_RS12975.
- H2O + Phosphatidylglycerophosphate (12-methyl-tetradecanoyl, anteiso-C15) -> Phosphatidylglycerol (12-methyl-tetradecanoyl, anteiso-C15) + phosphate in the cytoplasm. anteisopentadecanoyl-Phosphatidylglycerophosphate phosphohydrolase (EC 3.1.3.27), encoded by PA14_RS04640 or WP_003093304.1.
- CDP-1,2-dianteisopentadecanoylglycerol (12-methyl-tetradecanoyl, anteiso-C15) + L-serine -> CMP + H+ + Phosphatidylserine (12-methyl-tetradecanoyl, anteiso-C15) in the cytoplasm. anteisopentadecanoyl-CDPdiacylglycerol-serine O-phosphatidyltransferase (EC 2.7.8.8), encoded by PA14_RS25390.
- H+ + Phosphatidylserine (12-methyl-tetradecanoyl, anteiso-C15) -> CO2 + Phosphatidylethanolamine (12-methyl-tetradecanoyl, anteiso-C15) in the cytoplasm. anteisopentadecanoyl-phosphatidylserine decarboxylase (EC 4.1.1.65), encoded by PA14_RS26765.
- fa12coa,Anteiso-C17:0 CoA Anteisoheptadecanoyl-CoA + Glycerol 3-phosphate -> 1-anteisoheptadecanoyl-sn-glycerol 3-phosphate (14-methyl-hexadecanoyl, anteiso-C17) + CoA in the cytoplasm. anteisoheptadecanoyl-glycerol-3-phosphate O-acyltransferase (EC 2.3.1.15), encoded by WP_003085061.1 or PA14_RS06760 or (PA14_RS03035 and PA14_RS10400).
- 1-anteisoheptadecanoyl-sn-glycerol 3-phosphate (14-methyl-hexadecanoyl, anteiso-C17) + fa12coa,Anteiso-C17:0 CoA Anteisoheptadecanoyl-CoA -> CoA + 1,2-dianteisoheptadecanoyl-sn-glycerol 3-phosphate (14-methyl-hexadecanoyl, anteiso-C17) in the cytoplasm. anteisoheptadecanoyl-1-acylglycerol-3-phosphate O-acyltransferase (EC 2.3.1.51), encoded by PA14_RS12995 or WP_011666633.1 or PA14_RS23060 or PA14_RS01900 or PA14_RS00025.
- CTP + H+ + 1,2-dianteisoheptadecanoyl-sn-glycerol 3-phosphate (14-methyl-hexadecanoyl, anteiso-C17) -> CDP-1,2-dianteisoheptadecanoylglycerol (14-methyl-hexadecanoyl, anteiso-C17) + Diphosphate in the cytoplasm. anteisoheptadecanoyl-phosphatidate cytidylyltransferase (EC 2.7.7.41), encoded by PA14_RS06870 or PA14_RS13000 or WP_003089962.1 or WP_003092388.1.
- CDP-1,2-dianteisoheptadecanoylglycerol (14-methyl-hexadecanoyl, anteiso-C17) + Glycerol 3-phosphate -> CMP + H+ + Phosphatidylglycerophosphate (14-methyl-hexadecanoyl, anteiso-C17) in the cytoplasm. anteisoheptadecanoyl-CDPdiacylglycerolsn-glycerol-3-phosphate 3-phosphatidyltransferase (EC 2.7.8.5), encoded by WP_003090349.1 or PA14_RS12505 or PA14_RS12975.
- H2O + Phosphatidylglycerophosphate (14-methyl-hexadecanoyl, anteiso-C17) -> Phosphatidylglycerol (14-methyl-hexadecanoyl, anteiso-C17) + phosphate in the cytoplasm. anteisoheptadecanoyl-Phosphatidylglycerophosphate phosphohydrolase (EC 3.1.3.27), encoded by PA14_RS04640 or WP_003093304.1.
- CDP-1,2-dianteisoheptadecanoylglycerol (14-methyl-hexadecanoyl, anteiso-C17) + L-serine -> CMP + H+ + Phosphatidylserine (14-methyl-hexadecanoyl, anteiso-C17) in the cytoplasm. anteisoheptadecanoyl-CDPdiacylglycerol-serine O-phosphatidyltransferase (EC 2.7.8.8), encoded by PA14_RS25390.
- H+ + Phosphatidylserine (14-methyl-hexadecanoyl, anteiso-C17) -> CO2 + Phosphatidylethanolamine (14-methyl-hexadecanoyl, anteiso-C17) in the cytoplasm. anteisoheptadecanoyl-phosphatidylserine decarboxylase (EC 4.1.1.65), encoded by PA14_RS26765.
- Glycerol 3-phosphate + H+ + fa1coa,Iso-C14:0 CoA Isotetradecanoyl-CoA -> 1-isotetradecanoyl-sn-glycerol 3-phosphate (12-methyl-tridecanoyl, iso-C14) + CoA in the cytoplasm. isotetradecanoyl-glycerol-3-phosphate O-acyltransferase (EC 2.3.1.15), encoded by WP_003085061.1 or PA14_RS06760 or (PA14_RS10400 and PA14_RS03035).
- 1-isotetradecanoyl-sn-glycerol 3-phosphate (12-methyl-tridecanoyl, iso-C14) + fa1coa,Iso-C14:0 CoA Isotetradecanoyl-CoA -> CoA + H+ + 1,2-diisotetradecanoyl-sn-glycerol 3-phosphate (12-methyl-tridecanoyl, iso-C14) in the cytoplasm. isotetradecanoyl-1-acylglycerol-3-phosphate O-acyltransferase (EC 2.3.1.51), encoded by PA14_RS12995 or WP_011666633.1 or PA14_RS23060 or PA14_RS01900 or PA14_RS00025.

Subsystem: Glycerophospholipid metabolism